A KEGG organism pathway
Organism: Mycobacterium tuberculosis variant africanum (Prokaryotes > Bacteria > Actinomycetota > Mycobacterium)
Derived from the reference map by orthology, which does not show that the pathway is active here.

Reactions:
* UDP-glucose <=> UDP-glucuronate. UDP-glucose + H2O + 2 NAD+ <=> UDP-glucuronate + 2 NADH + 2 H+ (R00286, EC 1.1.1.22). Catalysed by UDPglucose 6-dehydrogenase: udgA (MAF_03240).
* D-Xylulose <=> D-Xylulose 5-phosphate. ATP + D-Xylulose <=> ADP + D-Xylulose 5-phosphate (R01639, EC 2.7.1.17). Catalysed by xylulokinase: xylB (MAF_07390).
* D-Glucose 1-phosphate => UDP-glucose. UTP + D-Glucose 1-phosphate <=> Diphosphate + UDP-glucose (R00289, EC 2.7.7.9). Catalysed by UTP--glucose-1-phosphate uridylyltransferase: galU (MAF_10030).
* D-Ribulose 5-phosphate <=> D-Xylulose 5-phosphate (R01529, EC 5.1.3.1). Catalysed by ribulose-phosphate 3-epimerase: rpe (MAF_14300).
* D-Ribulose 1-phosphate <=> Glycerone phosphate + Glycolaldehyde (R12696, EC 4.1.2.17). Catalysed by L-fuculose-phosphate aldolase: fucA (MAF_07370).

The pathway described above: Pentose and glucuronate interconversions - Mycobacterium tuberculosis variant africanum
KEGG pathway maf00040
Class: Metabolism > Carbohydrate metabolism
